One subsystem of SRR9274942.asm1 (Gibbons-Lab/2021_microbiome_course_data), a genome-scale metabolic model of an organism or community that the file does not name: 5 reactions and 3 genes.
The model file names no subsystems; reactions are grouped by the subsystem or pathway that their identifiers have in BiGG, VMH, KEGG or MetaCyc, so a group may be only a fragment of its pathway.

- L 2 Aminoadipate 6 semialdehyde + H2O + Nicotinamide adenine dinucleotide => L 2 Aminoadipate + 2 H+ + Nicotinamide adenine dinucleotide - reduced in the cytosol. L-aminoadipate-semialdehyde dehydrogenase (NADH) (EC 1.2.1.31), no gene assigned.
- 2 Oxoadipate + L-Glutamate <=> L 2 Aminoadipate + 2-Oxoglutarate in the cytosol. 2 aminoadipate transaminase (EC 2.6.1.39), encoded by k141_33_12 or k141_37_45.
- ATP + Coenzyme A + Glutarate => ADP + Glutaryl-CoA mitochondria + Phosphate in the cytosol. Glutaryl-CoA synthetase (EC 6.2.1.6), encoded by k141_37_71.
- S-Glutaryldihydrolipoamide + Coenzyme A <=> Dihydrolipoamide + Glutaryl-CoA mitochondria in the cytosol. Glutaryl CoAdihydrolipoamide S succinyltransferase (EC 2.3.1.61), no gene assigned.
- 2 Oxoadipate + H+ + Lipoamide => S-Glutaryldihydrolipoamide + CO2 in the cytosol. 2 Oxoadipatelipoamde 2 oxidoreductase decarboxylating and acceptor succinylating (EC 1.2.4.2), no gene assigned.

Genes: k141_33_12, k141_37_45, k141_37_71

Subsystem: Lysine metabolism